A KEGG organism pathway
Organism: Oceanimonas pelagia (Prokaryotes > Bacteria > other Gammaproteobacteria > Oceanimonas)
Genes are placed on KEGG's reference pathway by orthology. The organism may not use every step.

Reaction sequence 1:
Step 1: Acetyl-[acyl-carrier protein] + Malonyl-[acyl-carrier protein] => Acetoacetyl-[acp]. Acetyl-[acyl-carrier protein] + Malonyl-[acyl-carrier protein] <=> Acetoacetyl-[acp] + CO2 + Acyl-carrier protein (R04355, EC 2.3.1.179, 2.3.1.41). Catalysed by 3-oxoacyl-[acyl-carrier-protein] synthase I: fabB (PU634_09035); 3-oxoacyl-[acyl-carrier-protein] synthase II: fabF (PU634_07645).
Step 2: Acetoacetyl-[acp] => (3R)-3-Hydroxybutanoyl-[acyl-carrier protein]. (3R)-3-Hydroxybutanoyl-[acyl-carrier protein] + NADP+ <=> Acetoacetyl-[acp] + NADPH + H+ (R04533, EC 1.1.1.100). Catalysed by 3-oxoacyl-[acyl-carrier protein] reductase: PU634_00365, PU634_01755, fabG (PU634_07655), fabG (PU634_09780), fabG (PU634_12895).
Step 3: (3R)-3-Hydroxybutanoyl-[acyl-carrier protein] => But-2-enoyl-[acyl-carrier protein]. (3R)-3-Hydroxybutanoyl-[acyl-carrier protein] <=> But-2-enoyl-[acyl-carrier protein] + H2O (R04428, EC 4.2.1.59). Catalysed by 3-hydroxyacyl-[acyl-carrier protein] dehydratase / trans-2-decenoyl-[acyl-carrier protein] isomerase: fabA (PU634_07170); 3-hydroxyacyl-[acyl-carrier-protein] dehydratase: fabZ (PU634_10135).
Step 4: But-2-enoyl-[acyl-carrier protein] => Butyryl-[acp]. Butyryl-[acp] + NAD+ <=> But-2-enoyl-[acyl-carrier protein] + NADH + H+ (R04429, EC 1.3.1.9). Catalysed by enoyl-[acyl-carrier protein] reductase / trans-2-enoyl-CoA reductase (NAD+): PU634_10855.
Step 5: Butyryl-[acp] + Malonyl-[acyl-carrier protein] => 3-Oxohexanoyl-[acp]. Butyryl-[acp] + Malonyl-[acyl-carrier protein] <=> 3-Oxohexanoyl-[acp] + CO2 + Acyl-carrier protein (R04952, EC 2.3.1.179, 2.3.1.41). Catalysed by 3-oxoacyl-[acyl-carrier-protein] synthase I: fabB; 3-oxoacyl-[acyl-carrier-protein] synthase II: fabF.
Step 6: 3-Oxohexanoyl-[acp] => (3R)-3-Hydroxyhexanoyl-[acyl-carrier protein]. (3R)-3-Hydroxyhexanoyl-[acyl-carrier protein] + NADP+ <=> 3-Oxohexanoyl-[acp] + NADPH + H+ (R04953, EC 1.1.1.100). Catalysed by 3-oxoacyl-[acyl-carrier protein] reductase: PU634_00365, PU634_01755, fabG.
Step 7: (3R)-3-Hydroxyhexanoyl-[acyl-carrier protein] => trans-Hex-2-enoyl-[acp]. (3R)-3-Hydroxyhexanoyl-[acyl-carrier protein] <=> trans-Hex-2-enoyl-[acp] + H2O (R04954, EC 4.2.1.59). Catalysed by 3-hydroxyacyl-[acyl-carrier protein] dehydratase / trans-2-decenoyl-[acyl-carrier protein] isomerase: fabA; 3-hydroxyacyl-[acyl-carrier-protein] dehydratase: fabZ.
Step 8: trans-Hex-2-enoyl-[acp] => Hexanoyl-[acp]. Hexanoyl-[acp] + NAD+ <=> trans-Hex-2-enoyl-[acp] + NADH + H+ (R04955, EC 1.3.1.9). Catalysed by enoyl-[acyl-carrier protein] reductase / trans-2-enoyl-CoA reductase (NAD+): PU634_10855.
Step 9: Hexanoyl-[acp] + Malonyl-[acyl-carrier protein] => 3-Oxooctanoyl-[acp]. Hexanoyl-[acp] + Malonyl-[acyl-carrier protein] <=> 3-Oxooctanoyl-[acp] + CO2 + Acyl-carrier protein (R04957, EC 2.3.1.179, 2.3.1.41). Catalysed by 3-oxoacyl-[acyl-carrier-protein] synthase I: fabB; 3-oxoacyl-[acyl-carrier-protein] synthase II: fabF.
Step 10: 3-Oxooctanoyl-[acp] => (3R)-3-Hydroxyoctanoyl-[acyl-carrier protein]. (3R)-3-Hydroxyoctanoyl-[acyl-carrier protein] + NADP+ <=> 3-Oxooctanoyl-[acp] + NADPH + H+ (R04536, EC 1.1.1.100). Catalysed by 3-oxoacyl-[acyl-carrier protein] reductase: PU634_00365, PU634_01755, fabG.
Step 11: (3R)-3-Hydroxyoctanoyl-[acyl-carrier protein] => trans-Oct-2-enoyl-[acp]. (3R)-3-Hydroxyoctanoyl-[acyl-carrier protein] <=> trans-Oct-2-enoyl-[acp] + H2O (R04537, EC 4.2.1.59). Catalysed by 3-hydroxyacyl-[acyl-carrier protein] dehydratase / trans-2-decenoyl-[acyl-carrier protein] isomerase: fabA; 3-hydroxyacyl-[acyl-carrier-protein] dehydratase: fabZ.
Step 12: trans-Oct-2-enoyl-[acp] => Octanoyl-[acp]. Octanoyl-[acp] + NAD+ <=> trans-Oct-2-enoyl-[acp] + NADH + H+ (R04958, EC 1.3.1.9). Catalysed by enoyl-[acyl-carrier protein] reductase / trans-2-enoyl-CoA reductase (NAD+): PU634_10855.
Step 13: Octanoyl-[acp] + Malonyl-[acyl-carrier protein] => 3-Oxodecanoyl-[acp]. Octanoyl-[acp] + Malonyl-[acyl-carrier protein] <=> 3-Oxodecanoyl-[acp] + CO2 + Acyl-carrier protein (R04960, EC 2.3.1.179, 2.3.1.41). Catalysed by 3-oxoacyl-[acyl-carrier-protein] synthase I: fabB; 3-oxoacyl-[acyl-carrier-protein] synthase II: fabF.
Step 14: 3-Oxodecanoyl-[acp] => (3R)-3-Hydroxydecanoyl-[acyl-carrier protein]. (3R)-3-Hydroxydecanoyl-[acyl-carrier protein] + NADP+ <=> 3-Oxodecanoyl-[acp] + NADPH (R04534, EC 1.1.1.100). Catalysed by 3-oxoacyl-[acyl-carrier protein] reductase: PU634_00365, PU634_01755, fabG.
Step 15: (3R)-3-Hydroxydecanoyl-[acyl-carrier protein] => trans-Dec-2-enoyl-[acp]. (3R)-3-Hydroxydecanoyl-[acyl-carrier protein] <=> trans-Dec-2-enoyl-[acp] + H2O (R04535, EC 4.2.1.59). Catalysed by 3-hydroxyacyl-[acyl-carrier protein] dehydratase / trans-2-decenoyl-[acyl-carrier protein] isomerase: fabA; 3-hydroxyacyl-[acyl-carrier-protein] dehydratase: fabZ.
Step 16: trans-Dec-2-enoyl-[acp] => Decanoyl-[acp]. Decanoyl-[acp] + NAD+ <=> trans-Dec-2-enoyl-[acp] + NADH + H+ (R04961, EC 1.3.1.9). Catalysed by enoyl-[acyl-carrier protein] reductase / trans-2-enoyl-CoA reductase (NAD+): PU634_10855.
Step 17: Decanoyl-[acp] + Malonyl-[acyl-carrier protein] => 3-Oxododecanoyl-[acp]. Decanoyl-[acp] + Malonyl-[acyl-carrier protein] <=> 3-Oxododecanoyl-[acp] + CO2 + Acyl-carrier protein (R04963, EC 2.3.1.179, 2.3.1.41). Catalysed by 3-oxoacyl-[acyl-carrier-protein] synthase I: fabB; 3-oxoacyl-[acyl-carrier-protein] synthase II: fabF.
Step 18: 3-Oxododecanoyl-[acp] => (3R)-3-Hydroxydodecanoyl-[acyl-carrier protein]. (3R)-3-Hydroxydodecanoyl-[acyl-carrier protein] + NADP+ <=> 3-Oxododecanoyl-[acp] + NADPH + H+ (R04964, EC 1.1.1.100). Catalysed by 3-oxoacyl-[acyl-carrier protein] reductase: PU634_00365, PU634_01755, fabG.
Step 19: (3R)-3-Hydroxydodecanoyl-[acyl-carrier protein] => trans-Dodec-2-enoyl-[acp]. (3R)-3-Hydroxydodecanoyl-[acyl-carrier protein] <=> trans-Dodec-2-enoyl-[acp] + H2O (R04965, EC 4.2.1.59). Catalysed by 3-hydroxyacyl-[acyl-carrier protein] dehydratase / trans-2-decenoyl-[acyl-carrier protein] isomerase: fabA; 3-hydroxyacyl-[acyl-carrier-protein] dehydratase: fabZ.
Step 20: trans-Dodec-2-enoyl-[acp] => Dodecanoyl-[acyl-carrier protein]. Dodecanoyl-[acyl-carrier protein] + NAD+ <=> trans-Dodec-2-enoyl-[acp] + NADH + H+ (R04724, EC 1.3.1.9). Catalysed by enoyl-[acyl-carrier protein] reductase / trans-2-enoyl-CoA reductase (NAD+): PU634_10855.
Step 21: Dodecanoyl-[acyl-carrier protein] + Malonyl-[acyl-carrier protein] => 3-Oxotetradecanoyl-[acp]. Dodecanoyl-[acyl-carrier protein] + Malonyl-[acyl-carrier protein] <=> 3-Oxotetradecanoyl-[acp] + CO2 + Acyl-carrier protein (R04726, EC 2.3.1.179, 2.3.1.41). Catalysed by 3-oxoacyl-[acyl-carrier-protein] synthase I: fabB; 3-oxoacyl-[acyl-carrier-protein] synthase II: fabF.
Step 22: 3-Oxotetradecanoyl-[acp] => (3R)-3-Hydroxytetradecanoyl-[acyl-carrier protein]. (3R)-3-Hydroxytetradecanoyl-[acyl-carrier protein] + NADP+ <=> 3-Oxotetradecanoyl-[acp] + NADPH + H+ (R04566, EC 1.1.1.100). Catalysed by 3-oxoacyl-[acyl-carrier protein] reductase: PU634_00365, PU634_01755, fabG.
Step 23: (3R)-3-Hydroxytetradecanoyl-[acyl-carrier protein] => trans-Tetradec-2-enoyl-[acp]. (3R)-3-Hydroxytetradecanoyl-[acyl-carrier protein] <=> trans-Tetradec-2-enoyl-[acp] + H2O (R04568, EC 4.2.1.59). Catalysed by 3-hydroxyacyl-[acyl-carrier protein] dehydratase / trans-2-decenoyl-[acyl-carrier protein] isomerase: fabA; 3-hydroxyacyl-[acyl-carrier-protein] dehydratase: fabZ.
Step 24: trans-Tetradec-2-enoyl-[acp] => Tetradecanoyl-[acp]. Tetradecanoyl-[acp] + NAD+ <=> trans-Tetradec-2-enoyl-[acp] + NADH + H+ (R04966, EC 1.3.1.9). Catalysed by enoyl-[acyl-carrier protein] reductase / trans-2-enoyl-CoA reductase (NAD+): PU634_10855.
Step 25: Tetradecanoyl-[acp] + Malonyl-[acyl-carrier protein] => 3-Oxohexadecanoyl-[acp]. Tetradecanoyl-[acp] + Malonyl-[acyl-carrier protein] <=> 3-Oxohexadecanoyl-[acp] + CO2 + Acyl-carrier protein (R04968, EC 2.3.1.179, 2.3.1.41). Catalysed by 3-oxoacyl-[acyl-carrier-protein] synthase I: fabB; 3-oxoacyl-[acyl-carrier-protein] synthase II: fabF.
Step 26: 3-Oxohexadecanoyl-[acp] => (3R)-3-Hydroxypalmitoyl-[acyl-carrier protein]. (3R)-3-Hydroxypalmitoyl-[acyl-carrier protein] + NADP+ <=> 3-Oxohexadecanoyl-[acp] + NADPH + H+ (R04543, EC 1.1.1.100). Catalysed by 3-oxoacyl-[acyl-carrier protein] reductase: PU634_00365, PU634_01755, fabG.
Step 27: (3R)-3-Hydroxypalmitoyl-[acyl-carrier protein] => trans-Hexadec-2-enoyl-[acp]. (3R)-3-Hydroxypalmitoyl-[acyl-carrier protein] <=> trans-Hexadec-2-enoyl-[acp] + H2O (R04544, EC 4.2.1.59). Catalysed by 3-hydroxyacyl-[acyl-carrier protein] dehydratase / trans-2-decenoyl-[acyl-carrier protein] isomerase: fabA; 3-hydroxyacyl-[acyl-carrier-protein] dehydratase: fabZ.
Step 28: trans-Hexadec-2-enoyl-[acp] => Hexadecanoyl-[acp]. Hexadecanoyl-[acp] + NAD+ <=> trans-Hexadec-2-enoyl-[acp] + NADH + H+ (R04969, EC 1.3.1.9). Catalysed by enoyl-[acyl-carrier protein] reductase / trans-2-enoyl-CoA reductase (NAD+): PU634_10855.

Reaction sequence 2 (genes listed for only part of it):
Step 1: Palmitoyl-CoA => trans-Hexadec-2-enoyl-CoA. Palmitoyl-CoA + FAD <=> trans-Hexadec-2-enoyl-CoA + FADH2 (R01279, EC 1.3.99.-). Catalysed by acyl-CoA dehydrogenase: PU634_06520.
Step 2: trans-Hexadec-2-enoyl-CoA <=> (S)-3-Hydroxyhexadecanoyl-CoA. (S)-3-Hydroxyhexadecanoyl-CoA <=> trans-Hexadec-2-enoyl-CoA + H2O (R04738, EC 4.2.1.17). Catalysed by 3-hydroxyacyl-CoA dehydrogenase / enoyl-CoA hydratase / 3-hydroxybutyryl-CoA epimerase: fadJ (PU634_08865); 3-hydroxyacyl-CoA dehydrogenase / enoyl-CoA hydratase / 3-hydroxybutyryl-CoA epimerase / enoyl-CoA isomerase: fadB (PU634_15515).
Step 3: (S)-3-Hydroxyhexadecanoyl-CoA <=> 3-Oxopalmitoyl-CoA. (S)-3-Hydroxyhexadecanoyl-CoA + NAD+ <=> 3-Oxopalmitoyl-CoA + NADH + H+ (R04737, EC 1.1.1.35). Catalysed by 3-hydroxyacyl-CoA dehydrogenase / enoyl-CoA hydratase / 3-hydroxybutyryl-CoA epimerase: fadJ; 3-hydroxyacyl-CoA dehydrogenase / enoyl-CoA hydratase / 3-hydroxybutyryl-CoA epimerase / enoyl-CoA isomerase: fadB.
Step 4: 3-Oxopalmitoyl-CoA <=> Tetradecanoyl-CoA + Acetyl-CoA. Tetradecanoyl-CoA + Acetyl-CoA <=> CoA + 3-Oxopalmitoyl-CoA (R03991, EC 2.3.1.16). Catalysed by acetyl-CoA acyltransferase: fadI (PU634_08870), fadA (PU634_15520).
Step 5: Tetradecanoyl-CoA => trans-Tetradec-2-enoyl-CoA. Tetradecanoyl-CoA + FAD <=> trans-Tetradec-2-enoyl-CoA + FADH2 (R03990, EC 1.3.99.-). Catalysed by acyl-CoA dehydrogenase: PU634_06520.
Step 6: trans-Tetradec-2-enoyl-CoA <=> (S)-3-Hydroxytetradecanoyl-CoA. (S)-3-Hydroxytetradecanoyl-CoA <=> trans-Tetradec-2-enoyl-CoA + H2O (R04740, EC 4.2.1.17). Catalysed by 3-hydroxyacyl-CoA dehydrogenase / enoyl-CoA hydratase / 3-hydroxybutyryl-CoA epimerase: fadJ; 3-hydroxyacyl-CoA dehydrogenase / enoyl-CoA hydratase / 3-hydroxybutyryl-CoA epimerase / enoyl-CoA isomerase: fadB.
Step 7: (S)-3-Hydroxytetradecanoyl-CoA <=> 3-Oxotetradecanoyl-CoA. (S)-3-Hydroxytetradecanoyl-CoA + NAD+ <=> 3-Oxotetradecanoyl-CoA + NADH (R04739, EC 1.1.1.35). Catalysed by 3-hydroxyacyl-CoA dehydrogenase / enoyl-CoA hydratase / 3-hydroxybutyryl-CoA epimerase: fadJ; 3-hydroxyacyl-CoA dehydrogenase / enoyl-CoA hydratase / 3-hydroxybutyryl-CoA epimerase / enoyl-CoA isomerase: fadB.
Step 8: 3-Oxotetradecanoyl-CoA <=> Lauroyl-CoA + Acetyl-CoA. Lauroyl-CoA + Acetyl-CoA <=> CoA + 3-Oxotetradecanoyl-CoA (R03858, EC 2.3.1.16). Catalysed by acetyl-CoA acyltransferase: fadI, fadA.
Step 9: Lauroyl-CoA => 2-trans-Dodecenoyl-CoA. Lauroyl-CoA + FAD <=> 2-trans-Dodecenoyl-CoA + FADH2 (R03857, EC 1.3.99.-). Catalysed by acyl-CoA dehydrogenase: PU634_06520.
Step 10: 2-trans-Dodecenoyl-CoA <=> (S)-3-Hydroxydodecanoyl-CoA. (S)-3-Hydroxydodecanoyl-CoA <=> 2-trans-Dodecenoyl-CoA + H2O (R04170, EC 4.2.1.17). Catalysed by 3-hydroxyacyl-CoA dehydrogenase / enoyl-CoA hydratase / 3-hydroxybutyryl-CoA epimerase: fadJ; 3-hydroxyacyl-CoA dehydrogenase / enoyl-CoA hydratase / 3-hydroxybutyryl-CoA epimerase / enoyl-CoA isomerase: fadB.
Step 11: (S)-3-Hydroxydodecanoyl-CoA <=> 3-Oxododecanoyl-CoA. (S)-3-Hydroxydodecanoyl-CoA + NAD+ <=> 3-Oxododecanoyl-CoA + NADH + H+ (R04741, EC 1.1.1.35). Catalysed by 3-hydroxyacyl-CoA dehydrogenase / enoyl-CoA hydratase / 3-hydroxybutyryl-CoA epimerase: fadJ; 3-hydroxyacyl-CoA dehydrogenase / enoyl-CoA hydratase / 3-hydroxybutyryl-CoA epimerase / enoyl-CoA isomerase: fadB.
Step 12: 3-Oxododecanoyl-CoA <=> Decanoyl-CoA + Acetyl-CoA. Decanoyl-CoA + Acetyl-CoA <=> CoA + 3-Oxododecanoyl-CoA (R04742, EC 2.3.1.16). Catalysed by acetyl-CoA acyltransferase: fadI, fadA.
Step 13: Decanoyl-CoA => trans-Dec-2-enoyl-CoA. Decanoyl-CoA + FAD <=> trans-Dec-2-enoyl-CoA + FADH2 (R04754, EC 1.3.99.-). Catalysed by acyl-CoA dehydrogenase: PU634_06520.
Step 14: trans-Dec-2-enoyl-CoA <=> (S)-Hydroxydecanoyl-CoA. (S)-Hydroxydecanoyl-CoA <=> trans-Dec-2-enoyl-CoA + H2O (R04744, EC 4.2.1.17). Catalysed by 3-hydroxyacyl-CoA dehydrogenase / enoyl-CoA hydratase / 3-hydroxybutyryl-CoA epimerase: fadJ; 3-hydroxyacyl-CoA dehydrogenase / enoyl-CoA hydratase / 3-hydroxybutyryl-CoA epimerase / enoyl-CoA isomerase: fadB.
Step 15: (S)-Hydroxydecanoyl-CoA <=> 3-Oxodecanoyl-CoA. Reaction R04743. No gene is listed for this step.
Step 16: 3-Oxodecanoyl-CoA <=> Octanoyl-CoA + Acetyl-CoA. Octanoyl-CoA + Acetyl-CoA <=> CoA + 3-Oxodecanoyl-CoA (R03778, EC 2.3.1.16). Catalysed by acetyl-CoA acyltransferase: fadI, fadA.
Step 17: Octanoyl-CoA => trans-Oct-2-enoyl-CoA. Octanoyl-CoA + FAD <=> trans-Oct-2-enoyl-CoA + FADH2 (R03777, EC 1.3.99.-). Catalysed by acyl-CoA dehydrogenase: PU634_06520.
Step 18: trans-Oct-2-enoyl-CoA <=> (S)-3-Hydroxyoctanoyl-CoA. (S)-3-Hydroxyoctanoyl-CoA <=> trans-Oct-2-enoyl-CoA + H2O (R04746, EC 4.2.1.17). Catalysed by 3-hydroxyacyl-CoA dehydrogenase / enoyl-CoA hydratase / 3-hydroxybutyryl-CoA epimerase: fadJ; 3-hydroxyacyl-CoA dehydrogenase / enoyl-CoA hydratase / 3-hydroxybutyryl-CoA epimerase / enoyl-CoA isomerase: fadB.
Step 19: (S)-3-Hydroxyoctanoyl-CoA <=> 3-Oxooctanoyl-CoA. (S)-3-Hydroxyoctanoyl-CoA + NAD+ <=> 3-Oxooctanoyl-CoA + NADH + H+ (R04745, EC 1.1.1.35). Catalysed by 3-hydroxyacyl-CoA dehydrogenase / enoyl-CoA hydratase / 3-hydroxybutyryl-CoA epimerase: fadJ; 3-hydroxyacyl-CoA dehydrogenase / enoyl-CoA hydratase / 3-hydroxybutyryl-CoA epimerase / enoyl-CoA isomerase: fadB.
Step 20: 3-Oxooctanoyl-CoA <=> Hexanoyl-CoA + Acetyl-CoA. Hexanoyl-CoA + Acetyl-CoA <=> CoA + 3-Oxooctanoyl-CoA (R04747, EC 2.3.1.16). Catalysed by acetyl-CoA acyltransferase: fadI, fadA.
Step 21: Hexanoyl-CoA => trans-Hex-2-enoyl-CoA. Hexanoyl-CoA + FAD <=> trans-Hex-2-enoyl-CoA + FADH2 (R04751, EC 1.3.99.-). Catalysed by acyl-CoA dehydrogenase: PU634_06520.
Step 22: trans-Hex-2-enoyl-CoA <=> (S)-Hydroxyhexanoyl-CoA. (S)-Hydroxyhexanoyl-CoA <=> trans-Hex-2-enoyl-CoA + H2O (R04749, EC 4.2.1.17). Catalysed by 3-hydroxyacyl-CoA dehydrogenase / enoyl-CoA hydratase / 3-hydroxybutyryl-CoA epimerase: fadJ; 3-hydroxyacyl-CoA dehydrogenase / enoyl-CoA hydratase / 3-hydroxybutyryl-CoA epimerase / enoyl-CoA isomerase: fadB.
Step 23: (S)-Hydroxyhexanoyl-CoA <=> 3-Oxohexanoyl-CoA. (S)-Hydroxyhexanoyl-CoA + NAD+ <=> 3-Oxohexanoyl-CoA + NADH + H+ (R04748, EC 1.1.1.35). Catalysed by 3-hydroxyacyl-CoA dehydrogenase / enoyl-CoA hydratase / 3-hydroxybutyryl-CoA epimerase: fadJ; 3-hydroxyacyl-CoA dehydrogenase / enoyl-CoA hydratase / 3-hydroxybutyryl-CoA epimerase / enoyl-CoA isomerase: fadB.
Step 24: 3-Oxohexanoyl-CoA <=> Butanoyl-CoA + Acetyl-CoA. Acetyl-CoA + Butanoyl-CoA <=> CoA + 3-Oxohexanoyl-CoA (R01177, EC 2.3.1.16, 2.3.1.9). Catalysed by acetyl-CoA C-acetyltransferase: PU634_01725, PU634_06240; acetyl-CoA acyltransferase: fadI, fadA.
Step 25: Butanoyl-CoA <=> Crotonoyl-CoA. Butanoyl-CoA + FAD <=> FADH2 + Crotonoyl-CoA (R01175, EC 1.3.99.-). Catalysed by acyl-CoA dehydrogenase: PU634_06520.
Step 26: Crotonoyl-CoA <=> (S)-3-Hydroxybutanoyl-CoA. (S)-3-Hydroxybutanoyl-CoA <=> Crotonoyl-CoA + H2O (R03026, EC 4.2.1.17). Catalysed by 3-hydroxyacyl-CoA dehydrogenase / enoyl-CoA hydratase / 3-hydroxybutyryl-CoA epimerase: fadJ; 3-hydroxyacyl-CoA dehydrogenase / enoyl-CoA hydratase / 3-hydroxybutyryl-CoA epimerase / enoyl-CoA isomerase: fadB.
Step 27: (S)-3-Hydroxybutanoyl-CoA <=> Acetoacetyl-CoA. (S)-3-Hydroxybutanoyl-CoA + NAD+ <=> Acetoacetyl-CoA + NADH + H+ (R01975, EC 1.1.1.35). Catalysed by 3-hydroxyacyl-CoA dehydrogenase / enoyl-CoA hydratase / 3-hydroxybutyryl-CoA epimerase: fadJ; 3-hydroxyacyl-CoA dehydrogenase / enoyl-CoA hydratase / 3-hydroxybutyryl-CoA epimerase / enoyl-CoA isomerase: fadB.
Step 28: Acetoacetyl-CoA <=> Acetyl-CoA. 2 Acetyl-CoA <=> CoA + Acetoacetyl-CoA (R00238, EC 2.3.1.16, 2.3.1.9). Catalysed by acetyl-CoA C-acetyltransferase: PU634_01725, PU634_06240; acetyl-CoA acyltransferase: fadI, fadA.

Reaction sequence 3 (genes listed for only part of it):
Step 1: Acetyl-CoA => Malonyl-CoA. ATP + Acetyl-CoA + HCO3- <=> ADP + Orthophosphate + Malonyl-CoA (R00742, EC 6.4.1.2). Catalysed by acetyl-CoA carboxylase, biotin carboxylase subunit: accC (PU634_11855); acetyl-CoA carboxylase carboxyl transferase subunit alpha: accA (PU634_10110); acetyl-CoA carboxylase carboxyl transferase subunit beta: accD (PU634_09010); acetyl-CoA carboxylase biotin carboxyl carrier protein: accB (PU634_11850).
Step 2: Malonyl-CoA => Malonyl-[acyl-carrier protein]. Malonyl-CoA + Acyl-carrier protein <=> CoA + Malonyl-[acyl-carrier protein] (R01626, EC 2.3.1.39). Catalysed by [acyl-carrier-protein] S-malonyltransferase: fabD (PU634_07660).
Step 3: From the substrate of step 1: Acetyl-CoA => Acetyl-[acyl-carrier protein]. Reaction R01624. No gene is listed for this step.
Step 4: Acetyl-[acyl-carrier protein] + Malonyl-[acyl-carrier protein] => Acetoacetyl-[acp]. Reaction R04355 (fabB, fabF), as in step 1 of reaction sequence 1.
  Alternative to steps 3-4: Acetyl-CoA + Malonyl-[acyl-carrier protein] => Acetoacetyl-[acp]. Acetyl-CoA + Malonyl-[acyl-carrier protein] <=> Acetoacetyl-[acp] + CoA + CO2 (R10707, EC 2.3.1.180). Catalysed by 3-oxoacyl-[acyl-carrier-protein] synthase III: PU634_02860, PU634_07665.

Further reactions:
  Hexadecanoic acid => Palmitoyl-CoA. ATP + Hexadecanoic acid + CoA <=> AMP + Palmitoyl-CoA + Diphosphate (R01280, EC 6.2.1.3). Catalysed by long-chain-fatty-acid---CoA ligase: PU634_06615.
  Hexadecanoyl-[acp] => 3-Oxostearoyl-[acp]. Hexadecanoyl-[acp] + Malonyl-[acyl-carrier protein] <=> 3-Oxostearoyl-[acp] + Acyl-carrier protein + CO2 (R07762, EC 2.3.1.179, 2.3.1.41). Catalysed by 3-oxoacyl-[acyl-carrier-protein] synthase I: fabB; 3-oxoacyl-[acyl-carrier-protein] synthase II: fabF.
  3-Oxostearoyl-[acp] => (3R)-3-Hydroxyoctadecanoyl-[acyl-carrier protein]. 3-Oxostearoyl-[acp] + NADPH + H+ <=> (3R)-3-Hydroxyoctadecanoyl-[acyl-carrier protein] + NADP+ (R07763, EC 1.1.1.100). Catalysed by 3-oxoacyl-[acyl-carrier protein] reductase: PU634_00365, PU634_01755, fabG.
  (3R)-3-Hydroxyoctadecanoyl-[acyl-carrier protein] => (2E)-Octadecenoyl-[acp]. (3R)-3-Hydroxyoctadecanoyl-[acyl-carrier protein] <=> (2E)-Octadecenoyl-[acp] + H2O (R07764, EC 2.3.1.-, 4.2.1.-). Catalysed by 3-hydroxyacyl-[acyl-carrier-protein] dehydratase: fabZ.

Name of this pathway: Fatty acid metabolism - Oceanimonas pelagia
KEGG pathway ope01212
Class: Pathway map

Modules complete in this genome:
  beta-Oxidation, acyl-CoA synthesis (M00086)
  Fatty acid biosynthesis, initiation (M00082)
  Fatty acid biosynthesis, elongation (M00083)
  beta-Oxidation (M00087)
